One subsystem of 655813.19 (emmamglass/ProbioticsAndWomensHealth), a genome-scale metabolic model of Streptococcus oralis ATCC 35037: 24 reactions and 34 genes.
The model file names no subsystems; reactions are grouped by the subsystem or pathway that their identifiers have in BiGG, VMH, KEGG or MetaCyc, so a group may be only a fragment of its pathway.
Gene identifiers with a prefix, such as stv:V470_06750, appear to be sequence matches in KEGG and can belong to other species.

1. Salicin 6-phosphate glucohydrolase, EC 3.2.1.86
   Salicin-6P + H2O <=> Saligenin + beta-D-Glucose 6-phosphate  (cytosol)
   Genes: stv:V470_06750 or stv:V470_08735

2. Arbutin 6-phosphate glucohydrolase, EC 3.2.1.86
   Arbutin-6P + H2O <=> Quinol + beta-D-Glucose 6-phosphate  (cytosol)
   Genes: stv:V470_06750 or stv:V470_08735

3. Glucokinase, EC 2.7.1.1, 2.7.1.2
   ATP + beta-D-Glucose <=> ADP + H+ + beta-D-Glucose 6-phosphate  (cytosol)
   Genes: care:LT85_3322 or cbe:Cbei_4565 or fmo:C4N19_01680 or stv:V470_03130 or myl:C3E77_01360

4. Glucose-6-Phosphate Isomerase, EC 5.1.3.15, 5.3.1.9
   D-glucose-6-phosphate <=> beta-D-Glucose 6-phosphate  (cytosol)
   Genes: sor:SOR_0137

5. Glucose-6-Phosphate Isomerase, EC 5.3.1.9
   beta-D-Glucose 6-phosphate <=> D-fructose-6-phosphate  (cytosol)
   Genes: sor:SOR_0137

6. Phosphoglucomutase, EC 5.4.2.2, 5.4.2.5
   Glucose-1-phosphate <=> D-glucose-6-phosphate  (cytosol)
   Genes: salx:SALLE_v1c03860 or std:SPPN_07340

7. Aldose 1-epimerase, EC 5.1.3.3
   D-Glucose <=> beta-D-Glucose  (cytosol)
   Genes: bvo:Pan97_34940 or ssv:SSU98_0443 or sor:SOR_0063

8. ATP:alpha-D-glucose 6-phosphotransferase, EC 2.7.1.1, 2.7.1.2
   ATP + ALPHA-D-GLUCOSE <=> 6-O-phosphonato-alpha-D-glucopyranose + ADP + H+  (cytosol)
   Genes: care:LT85_3322 or cbe:Cbei_4565 or fmo:C4N19_01680 or stv:V470_03130 or myl:C3E77_01360

9. RXN-6182, EC 5.3.1.9
   6-O-phosphonato-alpha-D-glucopyranose <=> 6-O-phosphonato-beta-D-fructofuranose  (cytosol)
   Genes: sor:SOR_0137

10. 6-phosphofructokinase, EC 2.7.1.11
   ATP + 6-O-phosphonato-beta-D-fructofuranose <=> 1,6-di-O-phosphonato-beta-D-fructofuranose + ADP + H+  (cytosol)
   Genes: sor:SOR_1149

11. 1,6-Diphosphofructose aldolase, EC 4.1.2.13
   1,6-di-O-phosphonato-beta-D-fructofuranose <=> Glycerone-phosphate + Glyceraldehyde3-phosphate  (cytosol)
   Genes: sor:SOR_1434

12. Triosephosphate Isomerase, EC 5.3.1.1
   Glyceraldehyde3-phosphate <=> Glycerone-phosphate  (cytosol)
   Genes: sor:SOR_1458

13. 3-phosphoglyceraldehyde dehydrogenase, EC 1.2.1.12, 1.2.1.59
   NAD + Phosphate + Glyceraldehyde3-phosphate <=> NADH + H+ + 1,3-Bisphospho-D-glycerate  (cytosol)
   Genes: sor:SOR_0188

14. 3-PGK, EC 2.7.2.3
   ATP + 3-Phosphoglycerate <=> 1,3-Bisphospho-D-glycerate + ADP  (cytosol)
   Genes: stv:V470_01630

15. D-glyceraldehyde 3-phosphate:NADP+ oxidoreductase, EC 1.2.1.9
   H2O + NADP + Glyceraldehyde3-phosphate <=> NADPH + 2 H+ + 3-Phosphoglycerate  (cytosol)
   Genes: sor:SOR_0960

16. 2-Phospho-D-glycerate 2,3-phosphomutase, EC 5.4.2.1, 5.4.2.11, 5.4.2.12
   3-Phosphoglycerate <=> 2-Phospho-D-glycerate  (cytosol)
   Genes: cpas:Clopa_0482 or dfc:DFI_06060 or ccoo:ATE51_02782 or sor:SOR_0591

17. 14-3-2-protein, EC 4.2.1.11
   2-Phospho-D-glycerate <=> H2O + Phosphoenolpyruvate  (cytosol)
   Genes: sor:SOR_0968

18. ATP:pyruvate 2-O-phosphotransferase, EC 2.7.1.40
   ADP + Phosphoenolpyruvate + H+ <=> ATP + Pyruvate  (cytosol)
   Genes: stv:V470_05355

19. pyruvate dehydrogenase E1 component alpha subunit, EC 1.2.4.1, 2.2.1.6, 4.1.1.1
   Pyruvate + TPP + H+ => 2-Hydroxyethyl-ThPP + CO2  (cytosol)
   Genes: sgo:SGO_1132 or sor:SOR_1680 or sor:SOR_1679 or sor:SOR_0987

20. 2-(alpha-Hydroxyethyl)thiamine diphosphate:lipoamide, EC 1.2.4.1
   Lipoamide + 2-Hydroxyethyl-ThPP <=> TPP + S-Acetyldihydrolipoamide  (cytosol)
   Genes: sgo:SGO_1132 or sor:SOR_0987

21. DIHYDLIPACETRANS-RXN, EC 2.3.1.12
   Acetyl-CoA + Dihydrolipoamide <=> CoA + S-Acetyldihydrolipoamide  (cytosol)
   Genes: sor:SOR_0989

22. (S)-Lactate:NAD+ oxidoreductase, EC 1.1.1.27
   L-Lactate + NAD <=> NADH + Pyruvate + H+  (cytosol)
   Genes: stv:V470_03880

23. Enzyme N6-(Dihydrolipoyl)Lysine:Nad+ Oxidoreductase; Dihydrolipoyl Dehydrogenase, EC 1.8.1.4
   Dihydrolipoamide-E + NAD <=> Enzyme N6-(lipoyl)lysine + NADH + H+  (cytosol)
   Genes: sor:SOR_0990

24. ALCOHOL-DEHYDROG-RXN, EC 1.1.1.1, 1.1.1.71
   Ethanol + NAD <=> NADH + H+ + Acetaldehyde  (cytosol)
   Genes: stv:V470_00920 or ssa:SSA_0921

Genes: cpas:Clopa_0482, dfc:DFI_06060, ccoo:ATE51_02782, sor:SOR_0591, stv:V470_06750, stv:V470_08735, salx:SALLE_v1c03860, std:SPPN_07340, bvo:Pan97_34940, ssv:SSU98_0443, sor:SOR_0063, sgo:SGO_1132, sor:SOR_1680, sor:SOR_1679, sor:SOR_0987, care:LT85_3322, cbe:Cbei_4565, fmo:C4N19_01680, stv:V470_03130, myl:C3E77_01360, stv:V470_03880, sor:SOR_0968, sor:SOR_0990, sor:SOR_1149, stv:V470_01630, sor:SOR_0989, sor:SOR_0137, sor:SOR_0188, stv:V470_00920, ssa:SSA_0921, stv:V470_05355, sor:SOR_1434, sor:SOR_1458, sor:SOR_0960

Subsystem: Glycolysis / Gluconeogenesis